Tyrosine metabolism in Salinispora arenicola (strain CNS-205)
Subsystem of Path2Models BMID000000140763, a genome-scale metabolic model of Salinispora arenicola (strain CNS-205). It holds 24 reactions and 37 genes.
The model assigns no subsystems; reactions are grouped by the KEGG pathway of their KEGG reaction, so a group may be only a fragment of its pathway. Arrows are two-way because the pipeline did not curate directions.

- 2 H(+) + succinate(2-) + NADPH <-> 4-oxobutanoate + H2O + NADP(+) in the intracellular. Succinate-semialdehyde:NADP+ oxidoreductase (EC 1.2.1.16, 1.2.1.79), encoded by Sare_1725 or MetaCyc_GH66_1753_MONOMER.
- 2 H(+) + NADH(2-) + succinate(2-) <-> 4-oxobutanoate + H2O + NAD(+) in the intracellular. Succinate-semialdehyde:NAD+ oxidoreductase (EC 1.2.1.16, 1.2.1.24), encoded by Sare_1725.
- 3,4-dihydroxyphenylethyleneglycol + NAD(+) <-> H(+) + NADH(2-) + 3,4-dihydroxymandelaldehyde in the intracellular. 3,4-dihydroxyphenylethyleneglycol:NAD+ oxidoreductase (EC 1.1.1.1), encoded by Sare_2101 or Sare_2799 or MetaCyc_GH66_471_MONOMER or MetaCyc_GH66_648_MONOMER or MetaCyc_GH66_1056_MONOMER or MetaCyc_GH66_2133_MONOMER or MetaCyc_GH66_2146_MONOMER or MetaCyc_GH66_2432_MONOMER or MetaCyc_GH66_2441_MONOMER or MetaCyc_GH66_2832_MONOMER or MetaCyc_GH66_2860_MONOMER or MetaCyc_GH66_2957_MONOMER or MetaCyc_GH66_3451_MONOMER or MetaCyc_GH66_3677_MONOMER or MetaCyc_GH66_3929_MONOMER or MetaCyc_GH66_4122_MONOMER or MetaCyc_GH66_4410_MONOMER or MetaCyc_GH66_4903_MONOMER.
- H(+) + H2O + dioxygen + noradrenaline <-> H(+) + NH4(+) + 3,4-dihydroxymandelaldehyde + hydrogen peroxide in the intracellular. 4-[(1R)-2-Amino-1-hydroxyethyl]-1,2-benzenediol:oxygen oxidoreductase(deaminating)(flavin-containing) (EC 1.4.3.4), encoded by Sare_2329.
- H2O + R-adrenaline + dioxygen <-> 3,4-dihydroxymandelaldehyde + hydrogen peroxide + methylammonium in the intracellular. 4-[(1R)-1-Hydroxy-2-(methylamino)ethyl]-1,2-benzenediol:oxygen oxidoreductase(deaminating)(flavin-containing) (EC 1.4.3.4), encoded by Sare_2329.
- H(+) + H(+) + NADH(2-) + 3,4-dihydroxymandelate <-> 3,4-dihydroxymandelaldehyde + H2O + NAD(+) in the intracellular. 3,4-Dihydroxymandelaldehyde:NAD+ oxidoreductase (EC 1.2.1.3, 1.2.1.5), encoded by MetaCyc_GH66_784_MONOMER.
- H2O + (3,4-dihydroxyphenyl)acetate + NAD(+) <-> H(+) + NADH(2-) + dioxygen + 4-hydroxyphenylacetate in the intracellular. 4-hydroxyphenylacetate,NADH:oxygen oxidoreductase (3-hydroxylating) (EC 1.14.14.9), encoded by Sare_2098.
- H2O + (3,4-dihydroxyphenyl)acetate + NAD(+) <-> H(+) + NADH(2-) + 3-hydroxyphenylacetate + dioxygen in the intracellular. 3-Hydroxyphenylacetate,NADH:oxygen oxidoreductase (3-hydroxylating) (EC 1.14.14.9), encoded by Sare_2098.
- 2 H(+) + NADH(2-) + vanillylmandelate <-> 3-methoxy-4-hydroxyphenylglycolaldehyde + H2O + NAD(+) in the intracellular. 3-Methoxy-4-hydroxyphenylglycolaldehyde:NAD+ oxidoreductase (EC 1.2.1.3, 1.2.1.5), encoded by MetaCyc_GH66_784_MONOMER.
- H2O + dioxygen + L-Normetanephrine <-> NH4(+) + 3-methoxy-4-hydroxyphenylglycolaldehyde + hydrogen peroxide in the intracellular. L-Normetanephrine:oxygen oxidoreductase (deaminating) (copper-containing) (EC 1.4.3.4), encoded by Sare_2329.
- H(+) + H2O + dioxygen + Metanephrine <-> H(+) + 3-methoxy-4-hydroxyphenylglycolaldehyde + hydrogen peroxide + methylammonium in the intracellular. L-Metanephrine:oxygen oxidoreductase (deaminating) (flavin-containing) (EC 1.4.3.4), encoded by Sare_2329.
- H2O + dopamine + dioxygen <-> 3,4-dihydroxyphenylacetaldehyde + NH4(+) + hydrogen peroxide in the intracellular. 4-(2-Aminoethyl)-1,2-benzenediol:oxygen oxidoreductase(deaminating)(flavin-containing) (EC 1.4.3.21, 1.4.3.4, 1.4.3.6, 1.4.9.2), encoded by Sare_2329.
- 2 H(+) + NADH(2-) + (3,4-dihydroxyphenyl)acetate <-> 3,4-dihydroxyphenylacetaldehyde + H2O + NAD(+) in the intracellular. 3,4-Dihydroxyphenylacetaldehyde:NAD+ oxidoreductase (EC 1.2.1.29, 1.2.1.3, 1.2.1.5), encoded by MetaCyc_GH66_784_MONOMER.
- H(+) + NADH(2-) + (4-hydroxyphenyl)acetaldehyde <-> 2-(4-hydroxyphenyl)ethanol + NAD(+) in the intracellular. 4-Hydroxyphenylethanol:NAD+ oxidoreductase (EC 1.1.1.1, 1.1.1.90), encoded by MetaCyc_GH66_471_MONOMER or MetaCyc_GH66_648_MONOMER or MetaCyc_GH66_1056_MONOMER or MetaCyc_GH66_2133_MONOMER or MetaCyc_GH66_2146_MONOMER or MetaCyc_GH66_2432_MONOMER or MetaCyc_GH66_2441_MONOMER or MetaCyc_GH66_2832_MONOMER or MetaCyc_GH66_2860_MONOMER or MetaCyc_GH66_2957_MONOMER or MetaCyc_GH66_3451_MONOMER or MetaCyc_GH66_3677_MONOMER or MetaCyc_GH66_3929_MONOMER or MetaCyc_GH66_4122_MONOMER or MetaCyc_GH66_4410_MONOMER or MetaCyc_GH66_4903_MONOMER.
- H2O + 3-methoxytyramine + dioxygen <-> NH4(+) + hydrogen peroxide + (4-hydroxy-3-methoxyphenyl)acetaldehyde in the intracellular. 3-Methoxytyramine:oxygen oxidoreductase (deaminating) (copper-containing) (EC 1.4.3.4), encoded by Sare_2329.
- H2O + dioxygen + tyramine <-> NH4(+) + hydrogen peroxide + (4-hydroxyphenyl)acetaldehyde in the intracellular. Tyramine:oxygen oxidoreductase(deaminating)(flavin-containing) (EC 1.4.3.21, 1.4.3.22, 1.4.3.4, 1.4.3.6, 1.4.9.2), encoded by Sare_2329.
- H(+) + H2O + dioxygen + L-tyrosine zwitterion <-> H(+) + NH4(+) + 3-(4-hydroxyphenyl)pyruvate + hydrogen peroxide in the intracellular. L-Tyrosine:oxygen oxidoreductase (deaminating) (EC 1.4.3.2), encoded by Sare_3421 or Sare_3922 or Sare_4682.
- CO(2) + homogentisate <-> 3-(4-hydroxyphenyl)pyruvate + dioxygen in the intracellular. 4-Hydroxyphenylpyruvate:oxygen oxidoreductase (hydroxylating,decarboxylating) (EC 1.13.11.27), encoded by Sare_4680 or MetaCyc_GH66_2706_MONOMER or MetaCyc_GH66_4736_MONOMER.
- 2-oxoglutarate + L-tyrosine zwitterion <-> 3-(4-hydroxyphenyl)pyruvate + L-glutamate in the intracellular. L-tyrosine:2-oxoglutarate aminotransferase (EC 2.6.1.1, 2.6.1.5, 2.6.1.57, 2.6.1.9), encoded by Sare_3421 or Sare_3922 or Sare_4682.
- pyruvate + L-tyrosine zwitterion <-> 3-(4-hydroxyphenyl)pyruvate + L-alanine zwitterion in the intracellular. L-tyrosine:pyruvate aminotransferase (EC 2.6.1.58), encoded by Sare_3421 or Sare_3922 or Sare_4682.
- H(+) + 4-maleylacetoacetate <-> homogentisate + dioxygen in the intracellular. Homogentisate:oxygen 1,2-oxidoreductase (decyclizing) (EC 1.13.11.5), encoded by Sare_4688 or MetaCyc_GH66_4744_MONOMER.
- 3-maleylpyruvate <-> 3-fumarylpyruvate in the intracellular. 3-Maleylpyruvate cis-trans-isomerase (EC 5.2.1.2, 5.2.1.4), encoded by Sare_3341 or MetaCyc_GH66_3377_MONOMER.
- H(+) + S-adenosyl-L-homocysteine + Hordenine <-> S-adenosyl-L-methionine + N-methyltyraminium in the intracellular. R03943 (EC 2.1.1.-), encoded by Sare_1453 or Sare_3233.
- H2O + 4-fumarylacetoacetate(2-) <-> H(+) + acetoacetate + fumarate(2-) in the intracellular. 4-fumarylacetoacetate fumarylhydrolase (EC 3.7.1.2), encoded by Sare_4686 or MetaCyc_GH66_4742_MONOMER.